Non-homologous end-joining - Allobosea sp. 685
KEGG pathway bose03450
Organism: Allobosea sp. 685 (Prokaryotes > Bacteria > Alphaproteobacteria > Allobosea)
The steps and any description are KEGG's general ones. This genome's genes are matched to them by orthology.
Only part of this genome's gene assignments is listed here.
Class: Genetic Information Processing > Replication and repair

[Genes]
* ligD (RMR04_10325): bifunctional non-homologous end joining protein LigD [K01971; EC 6.5.1.1]
